One subsystem of blankName (saracardoso/Metabolic_Models), a genome-scale metabolic model of Homo sapiens: 21 reactions and 45 genes.

- ATP + CoA + propanoate -> AMP + PPi + propanoyl-CoA in the cytosol. MAR00153 (EC 6.2.1.17, 6.2.1.1, 3.1.2.2), encoded by ACSS3 or ACSS2 or ACSS1. PMID 11013297, 11013297, 10843999, 11150295, 1924964, 2009071, 7341659. Closed in the default model.
- AMP + H+ + propanoyl-CoA -> CoA + propinol adenylate in the cytosol. MAR04331 (EC 6.2.1.17, 6.2.1.1), encoded by ACSS3 or ACSS2 or ACSS1. PMID 10843999, 1924964, 2009071, 2884217, 7341659. Closed in the default model.
- H2O + OAA + propanoyl-CoA -> 2-methylcitrate + CoA + H+ in the cytosol. MAR08078, no gene assigned.
- 2-oxobutyrate + CoA + NAD+ -> CO2 + NADH + propanoyl-CoA in the mitochondria. MAR03800 (EC 1.2.7.2), encoded by BCKDHB and DLD and DBT and BCKDHA. PMID 2649080, 283398, 3718468, 9381974.
- FAD + propanoyl-CoA -> acrylyl-CoA + FADH2 in the mitochondria. MAR03212 (EC 1.3.99.3), encoded by ACAD10 or ACADM or ACADS or ACAD8 or ACAD9 or ACADSB or ACAD11. Closed in the default model.
- AMP + PPi + propanoyl-CoA -> ATP + CoA + propanoate in the mitochondria. MAR03797 (EC 6.2.1.17), encoded by ACSS3 or ACSS2 or ACSS1. PMID 10843999, 11150295, 1924964, 2009071, 7341659. Closed in the default model.
- ATP + H+ + propanoate -> PPi + propinol adenylate in the mitochondria. MAR04460 (EC 6.2.1.1, 6.2.1.17), encoded by ACSS3 or ACSS2 or ACSS1. PMID 10843999, 1924964, 2009071, 2884217, 7341659. Closed in the default model.
- 2 propanoyl-CoA <-> CoA + 2-Methyl-3-Oxo-Valeryl Coenzyme A in the mitochondria. Formation of 2-Methyl-3-Oxo-Valeryl Coa (EC 2.3.1.9), encoded by ACAT1.
- H2O + 2-Methyl-3-Oxo-Valeryl Coenzyme A -> CoA + H+ + 2-Methyl-3-Oxo-Valerate in the mitochondria. Formation of 2-Methyl-3-Oxo-Valerate, no gene assigned.
- H+ + malonyl-CoA -> acetyl-CoA + CO2 in the cytosol. MAR04105 (EC 4.1.1.9), encoded by MLYCD. PMID 101148, 10455107, 15003260, 4180063, 4731972, 5578610, 9869665. Closed in the default model.
- H+ + malonyl-CoA -> acetyl-CoA + CO2 in the mitochondria. MAR04106 (EC 4.1.1.9), encoded by MLYCD. PMID 101148, 10455107, 15003260, 4180063, 4731972, 5578610, 9869665. Closed in the default model.
- H+ + malonyl-CoA -> acetyl-CoA + CO2 in the peroxisome. MAR04107 (EC 4.1.1.9), encoded by MLYCD. PMID 101148, 10455107, 15003260, 4180063, 4731972, 5578610, 9869665. Closed in the default model.
- ATP + H+ + propanoate -> PPi + propinol adenylate in the cytosol. MAR04459 (EC 6.2.1.1, 6.2.1.17), encoded by ACSS3 or ACSS2 or ACSS1. PMID 10843999, 1924964, 2009071, 2884217, 7341659. Closed in the default model.
- acetoacetate + H+ -> acetone + CO2 in the mitochondria. MAR04464 (EC 4.1.1.4), no gene assigned. PMID 4076528, 4624981, 963888.
- 3-hydroxypropionyl-CoA + H2O -> CoA + H+ + hydracrylate in the mitochondria. MAR04741 (EC 3.1.2.4), encoded by HIBCH. PMID 10989434, 8188708, 8824301.
- hydracrylate + NAD+ -> 3-oxopropanoate + H+ + NADH in the mitochondria. MAR04497 (EC 1.1.1.59), encoded by DHCR24. PMID 13672942.
- 3-oxopropanoate + CoA + NAD+ -> acetyl-CoA + CO2 + NADH in the mitochondria. MAR04282 (EC 1.2.1.18, 1.2.1.27), encoded by ALDH6A1. PMID 10989432, 1527093, 2768248, 4285894.
- 2 H+ + malonyl-CoA + NADPH -> H2O + NADP+ + 3-oxopropionyl-CoA in the mitochondria. MAR09803, no gene assigned. Closed in the default model.
- 3-hydroxypropionyl-CoA + NADP+ -> H+ + NADPH + 3-oxopropionyl-CoA in the mitochondria. MAR09804 (EC 1.1.1.-), encoded by HSD17B14 or HSD3B7 or DHRS2 or HTATIP2 or RDH10 or MDH1B or RDH12 or CBR4 or CTBP1 or RDH13 or BDH2 or HSD11B1L or SDR9C7 or SDR16C5 or HSD11B2 or SDR42E2 or SDR42E1 or WWOX or AKR1C1 or ADH5 or AKR1B10 or HSD17B11 or AKR1C4 or HSD17B8 or AKR1B15 or RDH14. Closed in the default model.
- ATP + CoA + propanoate -> ADP + Pi + propanoyl-CoA in the cytosol. Acetate Coenzyme A Ligase (ADP-Forming) (EC 6.2.1.13), encoded by ACSS2. PMID 10843999. Closed in the default model.
- H+ + NADH + 2-Methyl-3-Oxo-Valerate <-> NAD+ + 2-Methyl-3-Hydroxy-Valerate in the cytosol. Formation of 2-Methyl-3-Hydroxy-Valerate, no gene assigned.

Subsystem: Propanoate metabolism